# Sulfur cycle - Acinetobacter chenhuanii
KEGG pathway achu01320
Organism: Acinetobacter chenhuanii (Prokaryotes > Bacteria > other Gammaproteobacteria > Acinetobacter)
The steps and any description are KEGG's general ones. This genome's genes are matched to them by orthology.
Only part of this genome's gene assignments is listed here.
Class: Pathway map

[Reactions]
Sulfate => Adenylyl sulfate. ATP + Sulfate <=> Diphosphate + Adenylyl sulfate (R00529, EC 2.7.7.4). Catalysed by sulfate adenylyltransferase subunit 2: cysD (ABLB96_07625).
Hydrogen sulfide => L-Cysteine. O-Acetyl-L-serine + Hydrogen sulfide <=> L-Cysteine + Acetate (R00897, EC 2.5.1.47). Catalysed by cysteine synthase: cysK (ABLB96_03620).

[Modules complete in this genome]
Cysteine biosynthesis, serine => cysteine (M00021)
